A KEGG organism pathway
Organism: Pseudomonas putida H8234 (Prokaryotes > Bacteria > other Gammaproteobacteria > Pseudomonas)
Derived from the reference map by orthology, which does not show that the pathway is active here.

## Reaction sequence 1
Step 1: Acetyl-[acyl-carrier protein] + Malonyl-[acyl-carrier protein] => Acetoacetyl-[acp]. Acetyl-[acyl-carrier protein] + Malonyl-[acyl-carrier protein] <=> Acetoacetyl-[acp] + CO2 + Acyl-carrier protein (R04355, EC 2.3.1.179, 2.3.1.41). Catalysed by 3-oxoacyl-[acyl-carrier-protein] synthase I: L483_23210; 3-oxoacyl-[acyl-carrier-protein] synthase II: L483_07100.
Step 2: Acetoacetyl-[acp] => (3R)-3-Hydroxybutanoyl-[acyl-carrier protein]. (3R)-3-Hydroxybutanoyl-[acyl-carrier protein] + NADP+ <=> Acetoacetyl-[acp] + NADPH + H+ (R04533, EC 1.1.1.100). Catalysed by 3-oxoacyl-[acyl-carrier protein] reductase: L483_03040, L483_06785, fabG (L483_07090), fabG (L483_14185), L483_14500, L483_19965.
Step 3: (3R)-3-Hydroxybutanoyl-[acyl-carrier protein] => But-2-enoyl-[acyl-carrier protein]. (3R)-3-Hydroxybutanoyl-[acyl-carrier protein] <=> But-2-enoyl-[acyl-carrier protein] + H2O (R04428, EC 4.2.1.59). Catalysed by 3-hydroxyacyl-[acyl-carrier protein] dehydratase / trans-2-decenoyl-[acyl-carrier protein] isomerase: L483_23205; 3-hydroxyacyl-[acyl-carrier-protein] dehydratase: L483_05595.
Step 4: But-2-enoyl-[acyl-carrier protein] => Butyryl-[acp]. Butyryl-[acp] + NAD+ <=> But-2-enoyl-[acyl-carrier protein] + NADH + H+ (R04429, EC 1.3.1.9). Catalysed by enoyl-[acyl-carrier protein] reductase / trans-2-enoyl-CoA reductase (NAD+): L483_27635.
Step 5: Butyryl-[acp] + Malonyl-[acyl-carrier protein] => 3-Oxohexanoyl-[acp]. Butyryl-[acp] + Malonyl-[acyl-carrier protein] <=> 3-Oxohexanoyl-[acp] + CO2 + Acyl-carrier protein (R04952, EC 2.3.1.179, 2.3.1.41). Catalysed by 3-oxoacyl-[acyl-carrier-protein] synthase I: L483_23210; 3-oxoacyl-[acyl-carrier-protein] synthase II: L483_07100.
Step 6: 3-Oxohexanoyl-[acp] => (3R)-3-Hydroxyhexanoyl-[acyl-carrier protein]. (3R)-3-Hydroxyhexanoyl-[acyl-carrier protein] + NADP+ <=> 3-Oxohexanoyl-[acp] + NADPH + H+ (R04953, EC 1.1.1.100). Catalysed by 3-oxoacyl-[acyl-carrier protein] reductase: L483_03040, L483_06785, fabG, L483_14500, L483_19965.
Step 7: (3R)-3-Hydroxyhexanoyl-[acyl-carrier protein] => trans-Hex-2-enoyl-[acp]. (3R)-3-Hydroxyhexanoyl-[acyl-carrier protein] <=> trans-Hex-2-enoyl-[acp] + H2O (R04954, EC 4.2.1.59). Catalysed by 3-hydroxyacyl-[acyl-carrier protein] dehydratase / trans-2-decenoyl-[acyl-carrier protein] isomerase: L483_23205; 3-hydroxyacyl-[acyl-carrier-protein] dehydratase: L483_05595.
Step 8: trans-Hex-2-enoyl-[acp] => Hexanoyl-[acp]. Hexanoyl-[acp] + NAD+ <=> trans-Hex-2-enoyl-[acp] + NADH + H+ (R04955, EC 1.3.1.9). Catalysed by enoyl-[acyl-carrier protein] reductase / trans-2-enoyl-CoA reductase (NAD+): L483_27635.
Step 9: Hexanoyl-[acp] + Malonyl-[acyl-carrier protein] => 3-Oxooctanoyl-[acp]. Hexanoyl-[acp] + Malonyl-[acyl-carrier protein] <=> 3-Oxooctanoyl-[acp] + CO2 + Acyl-carrier protein (R04957, EC 2.3.1.179, 2.3.1.41). Catalysed by 3-oxoacyl-[acyl-carrier-protein] synthase I: L483_23210; 3-oxoacyl-[acyl-carrier-protein] synthase II: L483_07100.
Step 10: 3-Oxooctanoyl-[acp] => (3R)-3-Hydroxyoctanoyl-[acyl-carrier protein]. (3R)-3-Hydroxyoctanoyl-[acyl-carrier protein] + NADP+ <=> 3-Oxooctanoyl-[acp] + NADPH + H+ (R04536, EC 1.1.1.100). Catalysed by 3-oxoacyl-[acyl-carrier protein] reductase: L483_03040, L483_06785, fabG, L483_14500, L483_19965.
Step 11: (3R)-3-Hydroxyoctanoyl-[acyl-carrier protein] => trans-Oct-2-enoyl-[acp]. (3R)-3-Hydroxyoctanoyl-[acyl-carrier protein] <=> trans-Oct-2-enoyl-[acp] + H2O (R04537, EC 4.2.1.59). Catalysed by 3-hydroxyacyl-[acyl-carrier protein] dehydratase / trans-2-decenoyl-[acyl-carrier protein] isomerase: L483_23205; 3-hydroxyacyl-[acyl-carrier-protein] dehydratase: L483_05595.
Step 12: trans-Oct-2-enoyl-[acp] => Octanoyl-[acp]. Octanoyl-[acp] + NAD+ <=> trans-Oct-2-enoyl-[acp] + NADH + H+ (R04958, EC 1.3.1.9). Catalysed by enoyl-[acyl-carrier protein] reductase / trans-2-enoyl-CoA reductase (NAD+): L483_27635.
Step 13: Octanoyl-[acp] + Malonyl-[acyl-carrier protein] => 3-Oxodecanoyl-[acp]. Octanoyl-[acp] + Malonyl-[acyl-carrier protein] <=> 3-Oxodecanoyl-[acp] + CO2 + Acyl-carrier protein (R04960, EC 2.3.1.179, 2.3.1.41). Catalysed by 3-oxoacyl-[acyl-carrier-protein] synthase I: L483_23210; 3-oxoacyl-[acyl-carrier-protein] synthase II: L483_07100.
Step 14: 3-Oxodecanoyl-[acp] => (3R)-3-Hydroxydecanoyl-[acyl-carrier protein]. (3R)-3-Hydroxydecanoyl-[acyl-carrier protein] + NADP+ <=> 3-Oxodecanoyl-[acp] + NADPH (R04534, EC 1.1.1.100). Catalysed by 3-oxoacyl-[acyl-carrier protein] reductase: L483_03040, L483_06785, fabG, L483_14500, L483_19965.
Step 15: (3R)-3-Hydroxydecanoyl-[acyl-carrier protein] => trans-Dec-2-enoyl-[acp]. (3R)-3-Hydroxydecanoyl-[acyl-carrier protein] <=> trans-Dec-2-enoyl-[acp] + H2O (R04535, EC 4.2.1.59). Catalysed by 3-hydroxyacyl-[acyl-carrier protein] dehydratase / trans-2-decenoyl-[acyl-carrier protein] isomerase: L483_23205; 3-hydroxyacyl-[acyl-carrier-protein] dehydratase: L483_05595.
Step 16: trans-Dec-2-enoyl-[acp] => Decanoyl-[acp]. Decanoyl-[acp] + NAD+ <=> trans-Dec-2-enoyl-[acp] + NADH + H+ (R04961, EC 1.3.1.9). Catalysed by enoyl-[acyl-carrier protein] reductase / trans-2-enoyl-CoA reductase (NAD+): L483_27635.
Step 17: Decanoyl-[acp] + Malonyl-[acyl-carrier protein] => 3-Oxododecanoyl-[acp]. Decanoyl-[acp] + Malonyl-[acyl-carrier protein] <=> 3-Oxododecanoyl-[acp] + CO2 + Acyl-carrier protein (R04963, EC 2.3.1.179, 2.3.1.41). Catalysed by 3-oxoacyl-[acyl-carrier-protein] synthase I: L483_23210; 3-oxoacyl-[acyl-carrier-protein] synthase II: L483_07100.
Step 18: 3-Oxododecanoyl-[acp] => (3R)-3-Hydroxydodecanoyl-[acyl-carrier protein]. (3R)-3-Hydroxydodecanoyl-[acyl-carrier protein] + NADP+ <=> 3-Oxododecanoyl-[acp] + NADPH + H+ (R04964, EC 1.1.1.100). Catalysed by 3-oxoacyl-[acyl-carrier protein] reductase: L483_03040, L483_06785, fabG, L483_14500, L483_19965.
Step 19: (3R)-3-Hydroxydodecanoyl-[acyl-carrier protein] => trans-Dodec-2-enoyl-[acp]. (3R)-3-Hydroxydodecanoyl-[acyl-carrier protein] <=> trans-Dodec-2-enoyl-[acp] + H2O (R04965, EC 4.2.1.59). Catalysed by 3-hydroxyacyl-[acyl-carrier protein] dehydratase / trans-2-decenoyl-[acyl-carrier protein] isomerase: L483_23205; 3-hydroxyacyl-[acyl-carrier-protein] dehydratase: L483_05595.
Step 20: trans-Dodec-2-enoyl-[acp] => Dodecanoyl-[acyl-carrier protein]. Dodecanoyl-[acyl-carrier protein] + NAD+ <=> trans-Dodec-2-enoyl-[acp] + NADH + H+ (R04724, EC 1.3.1.9). Catalysed by enoyl-[acyl-carrier protein] reductase / trans-2-enoyl-CoA reductase (NAD+): L483_27635.
Step 21: Dodecanoyl-[acyl-carrier protein] + Malonyl-[acyl-carrier protein] => 3-Oxotetradecanoyl-[acp]. Dodecanoyl-[acyl-carrier protein] + Malonyl-[acyl-carrier protein] <=> 3-Oxotetradecanoyl-[acp] + CO2 + Acyl-carrier protein (R04726, EC 2.3.1.179, 2.3.1.41). Catalysed by 3-oxoacyl-[acyl-carrier-protein] synthase I: L483_23210; 3-oxoacyl-[acyl-carrier-protein] synthase II: L483_07100.
Step 22: 3-Oxotetradecanoyl-[acp] => (3R)-3-Hydroxytetradecanoyl-[acyl-carrier protein]. (3R)-3-Hydroxytetradecanoyl-[acyl-carrier protein] + NADP+ <=> 3-Oxotetradecanoyl-[acp] + NADPH + H+ (R04566, EC 1.1.1.100). Catalysed by 3-oxoacyl-[acyl-carrier protein] reductase: L483_03040, L483_06785, fabG, L483_14500, L483_19965.
Step 23: (3R)-3-Hydroxytetradecanoyl-[acyl-carrier protein] => trans-Tetradec-2-enoyl-[acp]. (3R)-3-Hydroxytetradecanoyl-[acyl-carrier protein] <=> trans-Tetradec-2-enoyl-[acp] + H2O (R04568, EC 4.2.1.59). Catalysed by 3-hydroxyacyl-[acyl-carrier protein] dehydratase / trans-2-decenoyl-[acyl-carrier protein] isomerase: L483_23205; 3-hydroxyacyl-[acyl-carrier-protein] dehydratase: L483_05595.
Step 24: trans-Tetradec-2-enoyl-[acp] => Tetradecanoyl-[acp]. Tetradecanoyl-[acp] + NAD+ <=> trans-Tetradec-2-enoyl-[acp] + NADH + H+ (R04966, EC 1.3.1.9). Catalysed by enoyl-[acyl-carrier protein] reductase / trans-2-enoyl-CoA reductase (NAD+): L483_27635.
Step 25: Tetradecanoyl-[acp] + Malonyl-[acyl-carrier protein] => 3-Oxohexadecanoyl-[acp]. Tetradecanoyl-[acp] + Malonyl-[acyl-carrier protein] <=> 3-Oxohexadecanoyl-[acp] + CO2 + Acyl-carrier protein (R04968, EC 2.3.1.179, 2.3.1.41). Catalysed by 3-oxoacyl-[acyl-carrier-protein] synthase I: L483_23210; 3-oxoacyl-[acyl-carrier-protein] synthase II: L483_07100.
Step 26: 3-Oxohexadecanoyl-[acp] => (3R)-3-Hydroxypalmitoyl-[acyl-carrier protein]. (3R)-3-Hydroxypalmitoyl-[acyl-carrier protein] + NADP+ <=> 3-Oxohexadecanoyl-[acp] + NADPH + H+ (R04543, EC 1.1.1.100). Catalysed by 3-oxoacyl-[acyl-carrier protein] reductase: L483_03040, L483_06785, fabG, L483_14500, L483_19965.
Step 27: (3R)-3-Hydroxypalmitoyl-[acyl-carrier protein] => trans-Hexadec-2-enoyl-[acp]. (3R)-3-Hydroxypalmitoyl-[acyl-carrier protein] <=> trans-Hexadec-2-enoyl-[acp] + H2O (R04544, EC 4.2.1.59). Catalysed by 3-hydroxyacyl-[acyl-carrier protein] dehydratase / trans-2-decenoyl-[acyl-carrier protein] isomerase: L483_23205; 3-hydroxyacyl-[acyl-carrier-protein] dehydratase: L483_05595.
Step 28: trans-Hexadec-2-enoyl-[acp] => Hexadecanoyl-[acp]. Hexadecanoyl-[acp] + NAD+ <=> trans-Hexadec-2-enoyl-[acp] + NADH + H+ (R04969, EC 1.3.1.9). Catalysed by enoyl-[acyl-carrier protein] reductase / trans-2-enoyl-CoA reductase (NAD+): L483_27635.

## Reaction sequence 2 (genes listed for only part of it)
Step 1: Palmitoyl-CoA => trans-Hexadec-2-enoyl-CoA. Palmitoyl-CoA + FAD <=> trans-Hexadec-2-enoyl-CoA + FADH2 (R01279, EC 1.3.8.7). Catalysed by acyl-CoA dehydrogenase: L483_09075, L483_19385, L483_19940.
Step 2: trans-Hexadec-2-enoyl-CoA <=> (S)-3-Hydroxyhexadecanoyl-CoA. (S)-3-Hydroxyhexadecanoyl-CoA <=> trans-Hexadec-2-enoyl-CoA + H2O (R04738, EC 4.2.1.17). Catalysed by enoyl-CoA hydratase: L483_08885, L483_14115, L483_17245; 3-hydroxyacyl-CoA dehydrogenase / enoyl-CoA hydratase / 3-hydroxybutyryl-CoA epimerase / enoyl-CoA isomerase: fadB (L483_07920).
Step 3: (S)-3-Hydroxyhexadecanoyl-CoA <=> 3-Oxopalmitoyl-CoA. (S)-3-Hydroxyhexadecanoyl-CoA + NAD+ <=> 3-Oxopalmitoyl-CoA + NADH + H+ (R04737, EC 1.1.1.35). Catalysed by 3-hydroxyacyl-CoA dehydrogenase / enoyl-CoA hydratase / 3-hydroxybutyryl-CoA epimerase / enoyl-CoA isomerase: fadB.
Step 4: 3-Oxopalmitoyl-CoA <=> Tetradecanoyl-CoA + Acetyl-CoA. Tetradecanoyl-CoA + Acetyl-CoA <=> CoA + 3-Oxopalmitoyl-CoA (R03991, EC 2.3.1.16). Catalysed by acetyl-CoA acyltransferase: L483_09035, L483_14270, L483_14290, fadA (L483_07925).
Step 5: Tetradecanoyl-CoA => trans-Tetradec-2-enoyl-CoA. Tetradecanoyl-CoA + FAD <=> trans-Tetradec-2-enoyl-CoA + FADH2 (R03990, EC 1.3.8.7). Catalysed by acyl-CoA dehydrogenase: L483_09075, L483_19385, L483_19940.
Step 6: trans-Tetradec-2-enoyl-CoA <=> (S)-3-Hydroxytetradecanoyl-CoA. (S)-3-Hydroxytetradecanoyl-CoA <=> trans-Tetradec-2-enoyl-CoA + H2O (R04740, EC 4.2.1.17). Catalysed by enoyl-CoA hydratase: L483_08885, L483_14115, L483_17245; 3-hydroxyacyl-CoA dehydrogenase / enoyl-CoA hydratase / 3-hydroxybutyryl-CoA epimerase / enoyl-CoA isomerase: fadB.
Step 7: (S)-3-Hydroxytetradecanoyl-CoA <=> 3-Oxotetradecanoyl-CoA. (S)-3-Hydroxytetradecanoyl-CoA + NAD+ <=> 3-Oxotetradecanoyl-CoA + NADH (R04739, EC 1.1.1.35). Catalysed by 3-hydroxyacyl-CoA dehydrogenase / enoyl-CoA hydratase / 3-hydroxybutyryl-CoA epimerase / enoyl-CoA isomerase: fadB.
Step 8: 3-Oxotetradecanoyl-CoA <=> Lauroyl-CoA + Acetyl-CoA. Lauroyl-CoA + Acetyl-CoA <=> CoA + 3-Oxotetradecanoyl-CoA (R03858, EC 2.3.1.16). Catalysed by acetyl-CoA acyltransferase: L483_09035, L483_14270, L483_14290, fadA.
Step 9: Lauroyl-CoA => 2-trans-Dodecenoyl-CoA. Lauroyl-CoA + FAD <=> 2-trans-Dodecenoyl-CoA + FADH2 (R03857, EC 1.3.8.7). Catalysed by acyl-CoA dehydrogenase: L483_09075, L483_19385, L483_19940.
Step 10: 2-trans-Dodecenoyl-CoA <=> (S)-3-Hydroxydodecanoyl-CoA. (S)-3-Hydroxydodecanoyl-CoA <=> 2-trans-Dodecenoyl-CoA + H2O (R04170, EC 4.2.1.17). Catalysed by enoyl-CoA hydratase: L483_08885, L483_14115, L483_17245; 3-hydroxyacyl-CoA dehydrogenase / enoyl-CoA hydratase / 3-hydroxybutyryl-CoA epimerase / enoyl-CoA isomerase: fadB.
Step 11: (S)-3-Hydroxydodecanoyl-CoA <=> 3-Oxododecanoyl-CoA. (S)-3-Hydroxydodecanoyl-CoA + NAD+ <=> 3-Oxododecanoyl-CoA + NADH + H+ (R04741, EC 1.1.1.35). Catalysed by 3-hydroxyacyl-CoA dehydrogenase / enoyl-CoA hydratase / 3-hydroxybutyryl-CoA epimerase / enoyl-CoA isomerase: fadB.
Step 12: 3-Oxododecanoyl-CoA <=> Decanoyl-CoA + Acetyl-CoA. Decanoyl-CoA + Acetyl-CoA <=> CoA + 3-Oxododecanoyl-CoA (R04742, EC 2.3.1.16). Catalysed by acetyl-CoA acyltransferase: L483_09035, L483_14270, L483_14290, fadA.
Step 13: Decanoyl-CoA => trans-Dec-2-enoyl-CoA. Decanoyl-CoA + FAD <=> trans-Dec-2-enoyl-CoA + FADH2 (R04754, EC 1.3.8.7). Catalysed by acyl-CoA dehydrogenase: L483_09075, L483_19385, L483_19940.
Step 14: trans-Dec-2-enoyl-CoA <=> (S)-Hydroxydecanoyl-CoA. (S)-Hydroxydecanoyl-CoA <=> trans-Dec-2-enoyl-CoA + H2O (R04744, EC 4.2.1.17). Catalysed by enoyl-CoA hydratase: L483_08885, L483_14115, L483_17245; 3-hydroxyacyl-CoA dehydrogenase / enoyl-CoA hydratase / 3-hydroxybutyryl-CoA epimerase / enoyl-CoA isomerase: fadB.
Step 15: (S)-Hydroxydecanoyl-CoA <=> 3-Oxodecanoyl-CoA. Reaction R04743. No gene is listed for this step.
Step 16: 3-Oxodecanoyl-CoA <=> Octanoyl-CoA + Acetyl-CoA. Octanoyl-CoA + Acetyl-CoA <=> CoA + 3-Oxodecanoyl-CoA (R03778, EC 2.3.1.16). Catalysed by acetyl-CoA acyltransferase: L483_09035, L483_14270, L483_14290, fadA.
Step 17: Octanoyl-CoA => trans-Oct-2-enoyl-CoA. Octanoyl-CoA + FAD <=> trans-Oct-2-enoyl-CoA + FADH2 (R03777, EC 1.3.8.7). Catalysed by acyl-CoA dehydrogenase: L483_09075, L483_19385, L483_19940.
Step 18: trans-Oct-2-enoyl-CoA <=> (S)-3-Hydroxyoctanoyl-CoA. (S)-3-Hydroxyoctanoyl-CoA <=> trans-Oct-2-enoyl-CoA + H2O (R04746, EC 4.2.1.17). Catalysed by enoyl-CoA hydratase: L483_08885, L483_14115, L483_17245; 3-hydroxyacyl-CoA dehydrogenase / enoyl-CoA hydratase / 3-hydroxybutyryl-CoA epimerase / enoyl-CoA isomerase: fadB.
Step 19: (S)-3-Hydroxyoctanoyl-CoA <=> 3-Oxooctanoyl-CoA. (S)-3-Hydroxyoctanoyl-CoA + NAD+ <=> 3-Oxooctanoyl-CoA + NADH + H+ (R04745, EC 1.1.1.35). Catalysed by 3-hydroxyacyl-CoA dehydrogenase / enoyl-CoA hydratase / 3-hydroxybutyryl-CoA epimerase / enoyl-CoA isomerase: fadB.
Step 20: 3-Oxooctanoyl-CoA <=> Hexanoyl-CoA + Acetyl-CoA. Hexanoyl-CoA + Acetyl-CoA <=> CoA + 3-Oxooctanoyl-CoA (R04747, EC 2.3.1.16). Catalysed by acetyl-CoA acyltransferase: L483_09035, L483_14270, L483_14290, fadA.
Step 21: Hexanoyl-CoA => trans-Hex-2-enoyl-CoA. Hexanoyl-CoA + FAD <=> trans-Hex-2-enoyl-CoA + FADH2 (R04751, EC 1.3.8.1, 1.3.8.7). Catalysed by butyryl-CoA dehydrogenase: L483_08880; acyl-CoA dehydrogenase: L483_09075, L483_19385, L483_19940.
Step 22: trans-Hex-2-enoyl-CoA <=> (S)-Hydroxyhexanoyl-CoA. (S)-Hydroxyhexanoyl-CoA <=> trans-Hex-2-enoyl-CoA + H2O (R04749, EC 4.2.1.17). Catalysed by enoyl-CoA hydratase: L483_08885, L483_14115, L483_17245; 3-hydroxyacyl-CoA dehydrogenase / enoyl-CoA hydratase / 3-hydroxybutyryl-CoA epimerase / enoyl-CoA isomerase: fadB.
Step 23: (S)-Hydroxyhexanoyl-CoA <=> 3-Oxohexanoyl-CoA. (S)-Hydroxyhexanoyl-CoA + NAD+ <=> 3-Oxohexanoyl-CoA + NADH + H+ (R04748, EC 1.1.1.35). Catalysed by 3-hydroxyacyl-CoA dehydrogenase / enoyl-CoA hydratase / 3-hydroxybutyryl-CoA epimerase / enoyl-CoA isomerase: fadB.
Step 24: 3-Oxohexanoyl-CoA <=> Butanoyl-CoA + Acetyl-CoA. Acetyl-CoA + Butanoyl-CoA <=> CoA + 3-Oxohexanoyl-CoA (R01177, EC 2.3.1.16, 2.3.1.9). Catalysed by acetyl-CoA C-acetyltransferase: L483_03045, L483_08875, L483_09035, L483_14270, L483_14290, L483_19645, L483_20040, L483_27675; acetyl-CoA acyltransferase: L483_09035, L483_14270, L483_14290, fadA.
Step 25: Butanoyl-CoA <=> Crotonoyl-CoA. Butanoyl-CoA + FAD <=> FADH2 + Crotonoyl-CoA (R01175, EC 1.3.8.1, 1.3.8.7). Catalysed by butyryl-CoA dehydrogenase: L483_08880; acyl-CoA dehydrogenase: L483_09075, L483_19385, L483_19940.
Step 26: Crotonoyl-CoA <=> (S)-3-Hydroxybutanoyl-CoA. (S)-3-Hydroxybutanoyl-CoA <=> Crotonoyl-CoA + H2O (R03026, EC 4.2.1.17). Catalysed by enoyl-CoA hydratase: L483_08885, L483_14115, L483_17245; 3-hydroxyacyl-CoA dehydrogenase / enoyl-CoA hydratase / 3-hydroxybutyryl-CoA epimerase / enoyl-CoA isomerase: fadB.
Step 27: (S)-3-Hydroxybutanoyl-CoA <=> Acetoacetyl-CoA. (S)-3-Hydroxybutanoyl-CoA + NAD+ <=> Acetoacetyl-CoA + NADH + H+ (R01975, EC 1.1.1.35). Catalysed by 3-hydroxyacyl-CoA dehydrogenase / enoyl-CoA hydratase / 3-hydroxybutyryl-CoA epimerase / enoyl-CoA isomerase: fadB.
Step 28: Acetoacetyl-CoA <=> Acetyl-CoA. 2 Acetyl-CoA <=> CoA + Acetoacetyl-CoA (R00238, EC 2.3.1.16, 2.3.1.9). Catalysed by acetyl-CoA C-acetyltransferase: L483_03045, L483_08875, L483_09035, L483_14270, L483_14290, L483_19645, L483_20040, L483_27675; acetyl-CoA acyltransferase: L483_09035, L483_14270, L483_14290, fadA.

## Reaction sequence 3 (genes listed for only part of it)
Step 1: Acetyl-CoA => Malonyl-CoA. ATP + Acetyl-CoA + HCO3- <=> ADP + Orthophosphate + Malonyl-CoA (R00742, EC 6.4.1.2). Catalysed by acetyl-CoA carboxylase, biotin carboxylase subunit: L483_02920; acetyl-CoA carboxylase carboxyl transferase subunit alpha: L483_05620; acetyl-CoA carboxylase carboxyl transferase subunit beta: L483_07300; acetyl-CoA carboxylase biotin carboxyl carrier protein: L483_02925.
Step 2: Malonyl-CoA => Malonyl-[acyl-carrier protein]. Malonyl-CoA + Acyl-carrier protein <=> CoA + Malonyl-[acyl-carrier protein] (R01626, EC 2.3.1.39). Catalysed by [acyl-carrier-protein] S-malonyltransferase: L483_07085.
Step 3: From the substrate of step 1: Acetyl-CoA => Acetyl-[acyl-carrier protein]. Reaction R01624. No gene is listed for this step.
Step 4: Acetyl-[acyl-carrier protein] + Malonyl-[acyl-carrier protein] => Acetoacetyl-[acp]. Reaction R04355 (L483_23210, L483_07100), as in step 1 of reaction sequence 1.
  Alternative to steps 3-4: Acetyl-CoA + Malonyl-[acyl-carrier protein] => Acetoacetyl-[acp]. Acetyl-CoA + Malonyl-[acyl-carrier protein] <=> Acetoacetyl-[acp] + CoA + CO2 (R10707, EC 2.3.1.180). Catalysed by 3-oxoacyl-[acyl-carrier-protein] synthase III: L483_24240.

## Further reactions
  Hexadecanoic acid => Palmitoyl-CoA. ATP + Hexadecanoic acid + CoA <=> AMP + Palmitoyl-CoA + Diphosphate (R01280, EC 6.2.1.3). Catalysed by long-chain-fatty-acid---CoA ligase: L483_24835, L483_24840.
  Hexadecanoyl-[acp] => 3-Oxostearoyl-[acp]. Hexadecanoyl-[acp] + Malonyl-[acyl-carrier protein] <=> 3-Oxostearoyl-[acp] + Acyl-carrier protein + CO2 (R07762, EC 2.3.1.179, 2.3.1.41). Catalysed by 3-oxoacyl-[acyl-carrier-protein] synthase I: L483_23210; 3-oxoacyl-[acyl-carrier-protein] synthase II: L483_07100.
  3-Oxostearoyl-[acp] => (3R)-3-Hydroxyoctadecanoyl-[acyl-carrier protein]. 3-Oxostearoyl-[acp] + NADPH + H+ <=> (3R)-3-Hydroxyoctadecanoyl-[acyl-carrier protein] + NADP+ (R07763, EC 1.1.1.100). Catalysed by 3-oxoacyl-[acyl-carrier protein] reductase: L483_03040, L483_06785, fabG, L483_14500, L483_19965.
  (3R)-3-Hydroxyoctadecanoyl-[acyl-carrier protein] => (2E)-Octadecenoyl-[acp]. (3R)-3-Hydroxyoctadecanoyl-[acyl-carrier protein] <=> (2E)-Octadecenoyl-[acp] + H2O (R07764, EC 2.3.1.-, 4.2.1.-). Catalysed by 3-hydroxyacyl-[acyl-carrier-protein] dehydratase: L483_05595.
  Links Stearoyl-CoA and Oleoyl-CoA. Stearoyl-CoA + 2 Ferrocytochrome b5 + Oxygen + 2 H+ <=> Oleoyl-CoA + 2 Ferricytochrome b5 + 2 H2O (R02222, EC 1.14.19.1). Catalysed by stearoyl-CoA desaturase (Delta-9 desaturase): L483_00820.

The pathway described above: Fatty acid metabolism - Pseudomonas putida H8234
KEGG pathway pput01212
Class: Pathway map

## Modules complete in this genome
  beta-Oxidation, acyl-CoA synthesis (M00086)
  Fatty acid biosynthesis, initiation (M00082)
  Fatty acid biosynthesis, elongation (M00083)
  beta-Oxidation (M00087)
